Transport in an organism or community that the file does not name
Subsystem of CP026386 (sDiegoMart/coralme), a genome-scale metabolic model of an organism or community that the file does not name. It holds 46 reactions and 60 genes.
The model file names no subsystems; reactions are grouped by the subsystem or pathway that their identifiers have in BiGG, VMH, KEGG or MetaCyc, so a group may be only a fragment of its pathway.

1. GLUt2rppirr
   H+ [periplasm] + L-Glutamate [periplasm] → L-Glutamate [cytosol] + H+ [cytosol]
   Genes: G_PA14_72340 [C3F42_16690]

2. Glycine transport via ABC system
   ATP [cytosol] + H2O [cytosol] + Glycine [periplasm] → ADP [cytosol] + Phosphate [cytosol] + H+ [cytosol] + Glycine [cytosol]
   Genes: G_PA14_14100 [C3F42_12160]

3. GLYCLTt4pprev
   Sodium [periplasm] + Glycolate [periplasm] ⇌ Sodium [cytosol] + Glycolate [cytosol]
   Genes: G_PA14_22350 [C3F42_24825]

4. Octadecanoate transport via proton symport
   H+ [periplasm] + Octadecanoate (n-C18:0) [periplasm] → H+ [cytosol] + Octadecanoate (n-C18:0) [cytosol]
   Genes: G_PA14_27920 [C3F42_06490]

5. Octadecenoate transport via proton symport
   H+ [periplasm] + Octadecenoate (n-C18:1) [periplasm] → H+ [cytosol] + Octadecenoate (n-C18:1) [cytosol]
   Genes: G_PA14_27920 [C3F42_06490]

6. D-mannitol transport via ABC system, EC 3.6.3.-
   ATP [cytosol] + H2O [cytosol] + D-Mannitol [extracellular space] → ADP [cytosol] + Phosphate [cytosol] + H+ [cytosol] + D-Mannitol [cytosol]
   Genes: G_PA14_34420 [C3F42_04735] and G_PA14_34410 [C3F42_04740] and G_PA14_34390 [C3F42_04745] and G_PA14_34370 [C3F42_04750]

7. rJB00232, EC 3.6.3.32
   ATP [cytosol] + H2O [cytosol] + trans-4-Hydroxy-L-proline [extracellular space] ⇌ ADP [cytosol] + Phosphate [cytosol] + H+ [cytosol] + trans-4-Hydroxy-L-proline [cytosol]
   Genes: G_PA14_67270 [C3F42_01195] and G_PA14_67280 [C3F42_01190] and G_PA14_67300 [C3F42_01185]

8. Dipeptide transport via ABC system (ala-gly), EC 3.6.3.23, 3.A.1.5.-
   ATP [cytosol] + H2O [cytosol] + L-alanylglycine [extracellular space] → ADP [cytosol] + Phosphate [cytosol] + H+ [cytosol] + L-alanylglycine [cytosol]
   Genes: G_PA14_58440 [C3F42_22730] and G_PA14_58450 [C3F42_22725] and G_PA14_58470 [C3F42_22720] and G_PA14_58490 [C3F42_22715]

9. rJB00222, EC 3.6.3.-
   ATP [cytosol] + H2O [cytosol] + D-Sorbitol [extracellular space] ⇌ ADP [cytosol] + Phosphate [cytosol] + H+ [cytosol] + Sorbitol [cytosol]
   Genes: G_PA14_34370 [C3F42_04750] and G_PA14_34390 [C3F42_04745] and G_PA14_34410 [C3F42_04740] and G_PA14_34420 [C3F42_04735]

10. Dipeptide transport via ABC system (gly-glu)
   ATP [cytosol] + H2O [cytosol] + gly-glu-L [extracellular space] → ADP [cytosol] + Phosphate [cytosol] + H+ [cytosol] + gly-glu-L [cytosol]
   Genes: G_PA14_58440 [C3F42_22730] and G_PA14_58450 [C3F42_22725] and G_PA14_58470 [C3F42_22720] and G_PA14_58490 [C3F42_22715]

11. Dipeptide transport via ABC system (gly-pro-L), EC 3.A.1.5.-
   ATP [cytosol] + H2O [cytosol] + gly-pro-L [extracellular space] → ADP [cytosol] + Phosphate [cytosol] + H+ [cytosol] + gly-pro-L [cytosol]
   Genes: G_PA14_58440 [C3F42_22730] and G_PA14_58450 [C3F42_22725] and G_PA14_58470 [C3F42_22720] and G_PA14_58490 [C3F42_22715]

12. PQS release
   2-heptyl-3-hydroxy-4-quinolone [cytosol] ⇌ 2-heptyl-3-hydroxy-4-quinolone [extracellular space]

13. phosphonate transport via ABC system, EC 2.7.8.37, 3.6.3.28
   ATP [cytosol] + H2O [cytosol] + Phosphonate [extracellular space] → ADP [cytosol] + Phosphate [cytosol] + H+ [cytosol] + Phosphonate [cytosol]
   Genes: G_PA14_21160 [C3F42_12205] and G_PA14_21175 [C3F42_12210] and G_PA14_21150 [C3F42_12200] and G_PA14_21140 [C3F42_12195]

14. MOPS transport via ABC system, EC 3.6.3.-
   ATP [cytosol] + H2O [cytosol] + MOPS [extracellular space] → ADP [cytosol] + Phosphate [cytosol] + H+ [cytosol] + MOPS [cytosol]
   Genes: (G_PA14_02330 [C3F42_18335] and G_PA14_02340 [C3F42_18340]) or (G_PA14_19570 [C3F42_15920] and G_PA14_19580 [C3F42_15915])

15. Alginate production outer membrane protein
   Acetylated Alginate [cytosol] ⇌ Acetylated Alginate [extracellular space]
   Genes: G_PA14_18510 [C3F42_22410]

16. rJB00285
   cis-2-Decenoic acid [cytosol] → cis-2-Decenoic acid [extracellular space]

17. L-methionine R-oxide transport via ABC system
   ATP [cytosol] + H2O [cytosol] + L-methionine - R-oxide [extracellular space] → ADP [cytosol] + Phosphate [cytosol] + H+ [cytosol] + L-methionine - R-oxide [cytosol]
   Genes: G_PA14_34260 [C3F42_18400] and G_PA14_34270 [C3F42_18405] and G_PA14_34280 [C3F42_18410]

18. THMtpp
   H+ [periplasm] + Thiamin [periplasm] ⇌ H+ [cytosol] + Thiamin [cytosol]
   Genes: G_PA14_05790 [C3F42_05605] or G_PA14_06230 [C3F42_07365]

19. THMPPtex
   Thiamine diphosphate [extracellular space] ⇌ Thiamine diphosphate [cytosol]

20. NADH16pp_q9, EC 1.6.5.3
   4 H+ [cytosol] + NADH [cytosol] + Ubiquinone-9 [cytosol] → NAD+ [cytosol] + 3 H+ [periplasm] + Ubiquinol-9 [cytosol]
   Genes: G_PA14_30020 [C3F42_27555] and G_PA14_30010 [C3F42_27550] and G_PA14_29990 [C3F42_27545] and G_PA14_29980 [C3F42_27540] and G_PA14_29970 [C3F42_27535] and G_PA14_29940 [C3F42_27530] and G_PA14_29930 [C3F42_27525] and G_PA14_29920 [C3F42_27520] and G_PA14_29900 [C3F42_27515] and G_PA14_29890 [C3F42_27510] and G_PA14_29880 [C3F42_27505] and G_PA14_29860 [C3F42_27500] and G_PA14_29850 [C3F42_27495]

21. BTDD_SStex
   (2S,3S)-Butane-2,3-diol [extracellular space] ⇌ (2S,3S)-Butane-2,3-diol [periplasm]

22. BTDDtpp_SS
   (2S,3S)-Butane-2,3-diol [periplasm] ⇌ (2S,3S)-Butane-2,3-diol [cytosol]

23. BTDD_mesotex
   Meso-2,3-Butanediol [extracellular space] ⇌ Meso-2,3-Butanediol [periplasm]

24. BTDDtpp_meso
   Meso-2,3-Butanediol [periplasm] ⇌ Meso-2,3-Butanediol [cytosol]

25. Citrate-Mg2+:H+ symporter
   H+ [periplasm] + Citrate [periplasm] + Magnesium [periplasm] → H+ [cytosol] + Citrate [cytosol] + Magnesium [cytosol]
   Genes: G_PA14_72170 [C3F42_16640]

26. L-asparagine transport in via proton symport
   H+ [extracellular space] + L-Asparagine [extracellular space] ⇌ H+ [cytosol] + L-Asparagine [cytosol]
   Genes: G_PA14_04210 [C3F42_15410]

27. DODECtex
   n-Dodecane [extracellular space] ⇌ n-Dodecane [periplasm]

28. DODECtpp
   n-Dodecane [periplasm] ⇌ n-Dodecane [cytosol]

29. TETDECtex
   n-Tetradecane [extracellular space] ⇌ n-Tetradecane [periplasm]

30. TETDECtpp
   n-Tetradecane [periplasm] ⇌ n-Tetradecane [cytosol]

31. HEXDECtex
   n-Hexadecane [extracellular space] ⇌ n-Hexadecane [periplasm]

32. HEXDECtpp
   n-Hexadecane [periplasm] ⇌ n-Hexadecane [cytosol]

33. ACGLUtex
   N-Acetyl-L-glutamate [extracellular space] ⇌ N-Acetyl-L-glutamate [periplasm]

34. ACGLUtpp
   N-Acetyl-L-glutamate [periplasm] ⇌ N-Acetyl-L-glutamate [cytosol]

35. PYOH2tex
   reduced pyocyanin [cytosol] → reduced pyocyanin [extracellular space]

36. PYOtex
   pyocyanin [extracellular space] → pyocyanin [cytosol]

37. PCAtex
   phenazine-1-carboxylic acid [extracellular space] → phenazine-1-carboxylic acid [cytosol]

38. PCAH2tex
   reduced phenazine-1-carboxylic acid [cytosol] → reduced phenazine-1-carboxylic acid [extracellular space]

39. TYMtpp
   Tyramine [periplasm] ⇌ Tyramine [cytosol]

40. CIO3pp_q8, EC 1.10.3.-
   0.5 O2 [cytosol] + 3 H+ [cytosol] + Ubiquinol-8 [cytosol] → H2O [cytosol] + 3 H+ [periplasm] + Ubiquinone-8 [cytosol]
   Genes: G_PA14_13030 [C3F42_13220] and G_PA14_13040 [C3F42_13215] Closed in the default model.

41. CIO3pp_q9, EC 1.10.3.-
   0.5 O2 [cytosol] + 3 H+ [cytosol] + Ubiquinol-9 [cytosol] → H2O [cytosol] + 3 H+ [periplasm] + Ubiquinone-9 [cytosol]
   Genes: G_PA14_13030 [C3F42_13220] and G_PA14_13040 [C3F42_13215] Closed in the default model.

42. Transport of 23dhbzs (to cytosol)
   2,3-dihydroxybenzoylserine [periplasm] → 2,3-dihydroxybenzoylserine [cytosol]

43. rJB00271, EC 1.10.2.2
   2 H+ [cytosol] + 2 Ferricytochrome c [cytosol] + Ubiquinol-9 [cytosol] ⇌ 2 H+ [periplasm] + 2 Ferrocytochrome c [cytosol] + Ubiquinone-9 [cytosol]
   Genes: G_PA14_57570 [C3F42_12060] and G_PA14_57560 [C3F42_12055] and G_PA14_57540 [C3F42_12050]

44. CYTCBB4pp_1, EC 1.9.3.1
   0.5 O2 [cytosol] + 4 H+ [cytosol] + 2 Ferrocytochrome c [cytosol] → H2O [cytosol] + 4 H+ [periplasm] + 2 Ferricytochrome c [cytosol]
   Genes: G_PA14_44400 [C3F42_06990] and G_PA14_44390 [C3F42_06985] and G_PA14_44350 [C3F42_06980] and G_PA14_44370 [C3F42_06975] and G_PA14_72460 [C3F42_16755] Closed in the default model.

45. CYTCBB4pp_2, EC 1.9.3.1
   0.5 O2 [cytosol] + 4 H+ [cytosol] + 2 Ferrocytochrome c [cytosol] → H2O [cytosol] + 4 H+ [periplasm] + 2 Ferricytochrome c [cytosol]
   Genes: G_PA14_44360 [C3F42_06965] and G_PA14_44390 [C3F42_06985] and G_PA14_44350 [C3F42_06980] and G_PA14_44340 [C3F42_06950] and G_PA14_72460 [C3F42_16755] Closed in the default model.

46. CYTCAA6pp, EC 1.9.3.1
   0.5 O2 [cytosol] + 6 H+ [cytosol] + 2 Ferrocytochrome c [cytosol] → H2O [cytosol] + 6 H+ [periplasm] + 2 Ferricytochrome c [cytosol]
   Genes: G_PA14_01290 [C3F42_16875] and G_PA14_01300 [C3F42_16870] and G_PA14_01310 [C3F42_16865] and G_PA14_01320 [C3F42_16860] and G_PA14_72460 [C3F42_16755] Closed in the default model.

Genes: G_PA14_72340, G_PA14_14100, G_PA14_22350, G_PA14_27920, G_PA14_34420, G_PA14_34410, G_PA14_34390, G_PA14_34370, G_PA14_67270, G_PA14_67280, G_PA14_67300, G_PA14_58440, G_PA14_58450, G_PA14_58470, G_PA14_58490, G_PA14_57570, G_PA14_57560, G_PA14_57540, G_PA14_21160, G_PA14_21175, G_PA14_21150, G_PA14_21140, G_PA14_02330, G_PA14_02340, G_PA14_19570, G_PA14_19580, G_PA14_18510, G_PA14_34260, G_PA14_34270, G_PA14_34280, G_PA14_05790, G_PA14_06230, G_PA14_30020, G_PA14_30010, G_PA14_29990, G_PA14_29980, G_PA14_29970, G_PA14_29940, G_PA14_29930, G_PA14_29920, G_PA14_29900, G_PA14_29890, G_PA14_29880, G_PA14_29860, G_PA14_29850, G_PA14_72170, G_PA14_04210, G_PA14_44400, G_PA14_44390, G_PA14_44350, G_PA14_44370, G_PA14_72460, G_PA14_44360, G_PA14_44340, G_PA14_01290, G_PA14_01300, G_PA14_01310, G_PA14_01320, G_PA14_13030, G_PA14_13040